A KEGG organism pathway
Organism: Nocardioides sp. JQ2195 (Prokaryotes > Bacteria > Actinomycetota > Nocardioides)
Genes are placed on KEGG's reference pathway by orthology. The organism may not use every step.
Only part of this genome's gene assignments is listed here.

Reactions
- Perillyl aldehyde => Perillic acid. Perillyl aldehyde + H2O + NAD+ <=> Perillic acid + NADH + H+ (R06366, EC 1.2.1.3). Catalysed by aldehyde dehydrogenase (NAD+): ncot_04210.

The pathway described above: Limonene and pinene degradation - Nocardioides sp. JQ2195
KEGG pathway noca00903
Class: Metabolism > Metabolism of terpenoids and polyketides
